Styrene degradation in Brucella canis HSK A52141
Subsystem of Path2Models BMID000000141122, a genome-scale metabolic model of Brucella canis HSK A52141. It holds 7 reactions and 7 genes.
The model assigns no subsystems; reactions are grouped by the KEGG pathway of their KEGG reaction, so a group may be only a fragment of its pathway. Arrows are two-way because the pipeline did not curate directions.

1. 2-phenylacetamide amidohydrolase, EC 3.5.1.4
   H(+) + H2O + 2-phenylacetamide ⇌ H(+) + NH4(+) + phenylacetate  (intracellular)
   Genes: BCA52141_II1082 or BCA52141_II1416

2. R05551, EC 3.5.1.4, 3.5.1.49
   H2O + acrylamide ⇌ acrylate + NH4(+)  (intracellular)
   Genes: BCA52141_II1082 or BCA52141_II1416 or MetaCyc_GJV1_2870_MONOMER or MetaCyc_GJV1_3080_MONOMER or MetaCyc_GJV1_790_MONOMER

3. Acrylonitrile aminohydrolase, EC 3.5.5.1, 3.5.5.5, 3.5.5.7
   H(+) + 2 H2O + acrylonitrile ⇌ H(+) + acrylate + NH4(+)  (intracellular)

4. 4-Maleylacetoacetate cis-trans-isomerase, EC 5.2.1.2
   4-maleylacetoacetate ⇌ 4-fumarylacetoacetate(2-)  (intracellular)

5. 4-fumarylacetoacetate fumarylhydrolase, EC 3.7.1.2
   H2O + 4-fumarylacetoacetate(2-) ⇌ H(+) + acetoacetate + fumarate(2-)  (intracellular)
   Genes: MetaCyc_GJV1_3017_MONOMER or MetaCyc_GJV1_1007_MONOMER

6. Homogentisate:oxygen 1,2-oxidoreductase (decyclizing), EC 1.13.11.5
   H(+) + 4-maleylacetoacetate ⇌ homogentisate + dioxygen  (intracellular)

7. acrylamide hydro-lyase, EC 4.2.1.66, 4.2.1.84
   H2O + acrylonitrile ⇌ acrylamide  (intracellular)